# 2-Acyl-sn-glycero-3-phosphoglycerol (N-C14:0) metabolism (SMP0678562)

Organism: Agrobacterium tumefaciens F2
Category: Metabolite Pathway / Metabolic
Propagated by homology from SMP0653532

## Summary
The metabolism of 1-Acyl-sn-glycero-3-phosphoethanolamine compounds represents a tightly coordinated sequence of biosynthetic and degradative processes that connect lipid metabolism with central carbon pathways such as glycolysis. The pathway typically begins with the formation of glycerol 3-phosphate, generated through the NADPH-dependent reduction of dihydroxyacetone phosphate (DHAP) by glycerol-3-phosphate dehydrogenase, linking the lipid pathway to glycolytic intermediates. This glycerol 3-phosphate then serves as a foundational scaffold for phospholipid biosynthesis. In the first acylation step, glycerol-3-phosphate acyltransferase transfers an acyl group from a corresponding acyl-CoA (such as lauroyl-, myristoyl-, or palmitoyl-CoA) to the sn-1 position, producing a lysophosphatidic acid (LysoPA) species. A second acyl chain, typically unsaturated, is added at the sn-2 position by 1-acylglycerol-3-phosphate O-acyltransferase, forming a fully acylated phosphatidic acid (PA). This PA is then activated by CDP-diglyceride synthetase using cytidine triphosphate (CTP) to yield CDP-diacylglycerol (CDP-DG), a key intermediate in the biosynthesis of phospholipids. Through the action of phosphatidylserine synthase, L-serine is incorporated to form phosphatidylserine (PS), which is subsequently decarboxylated by phosphatidylserine decarboxylase to produce phosphatidylethanolamine (PE). This PE can then undergo N-acylation of its ethanolamine headgroup, catalyzed by phospholipase A1, which transfers an additional acyl group (often saturated) from an acyl-CoA to form 1-Acyl-sn-glycero-3-phosphoethanolamine (N-acyl-PE). At this point, the N-acyl-PE molecule may function as a membrane-associated signaling or structural lipid. However, it can also be routed back into central metabolism. Glycerophosphoryl diester phosphodiesterase hydrolyzes the compound to yield 1-acyl-sn-glycerol 3-phosphate, ethanolamine, and a proton. The liberated ethanolamine is further catabolized by ethanolamine ammonia-lyase, which converts it into acetaldehyde and ammonia. Acetaldehyde is then oxidized by acetaldehyde dehydrogenase in the presence of NAD⁺ and Coenzyme A to form acetyl-CoA, a core metabolic intermediate that feeds directly into the TCA cycle or glycolysis via the acetyl-CoA.